One subsystem of bsubtilis (hollowjellyfish0405/GEM-Analysis-gapseq-AlphaGEM-Zebrafish), a genome-scale metabolic model of an organism or community that the file does not name: 33 reactions and 3 genes.

reaction | equation | compartment | EC | gene rule | PMID
Butanoate:CoA ligase (AMP-forming) | ATP + CoA + Butyrate → PPi + H+ + AMP + Butyryl-CoA | cytosol | 6.2.1.3 | sp_O07610_O07610 or sp_O31826_O31826 or sp_P94547_P94547 | -
Palmitate:CoA ligase (AMP-forming) | ATP + CoA + Palmitate → PPi + H+ + AMP + Palmitoyl-CoA | cytosol | 6.2.1.3 | sp_O07610_O07610 or sp_O31826_O31826 or sp_P94547_P94547 | -
FACOAL140(ISO) | ATP + CoA + fa1 → PPi + AMP + fa1coa | cytosol | 6.2.1.3 | sp_O07610_O07610 or sp_O31826_O31826 or sp_P94547_P94547 | -
FACOAL150(anteiso) | ATP + CoA + fa4 → PPi + AMP + fa4coa | cytosol | 6.2.1.3 | sp_O07610_O07610 or sp_O31826_O31826 or sp_P94547_P94547 | -
FACOAL150(ISO) | ATP + CoA + fa3 → PPi + AMP + fa3coa | cytosol | 6.2.1.3 | sp_O07610_O07610 or sp_O31826_O31826 or sp_P94547_P94547 | -
FACOAL160(ISO) | ATP + CoA + fa6 → PPi + AMP + fa6coa | cytosol | 6.2.1.3 | sp_O07610_O07610 or sp_O31826_O31826 or sp_P94547_P94547 | -
FACOAL170(anteiso) | ATP + CoA + fa12 → PPi + AMP + fa12coa | cytosol | 6.2.1.3 | sp_O07610_O07610 or sp_O31826_O31826 or sp_P94547_P94547 | -
FACOAL170(ISO) | ATP + CoA + fa11 → PPi + AMP + fa11coa | cytosol | 6.2.1.3 | sp_O07610_O07610 or sp_O31826_O31826 or sp_P94547_P94547 | -
acyl-coenzyme A ligase | ATP + CoA + Myristic acid → PPi + H+ + AMP + Myristoyl-CoA | cytosol | 6.2.1.3 | sp_O07610_O07610 or sp_O31826_O31826 or sp_P94547_P94547 | -
fatty-acid-CoA ligase (decanoate transport via vectoral Co-A coupling) | ATP [cytosol] + CoA [cytosol] + H+ [extracellular space] + Decanoate [extracellular space] → PPi [cytosol] + 2 H+ [cytosol] + AMP [cytosol] + Decanoyl-CoA [cytosol] | several | 6.2.1.3 | sp_O07610_O07610 or sp_O31826_O31826 or sp_P94547_P94547 | -
fatty-acid-CoA ligase (dodecanoate transport via vectoral Co-A coupling) | ATP [cytosol] + CoA [cytosol] + H+ [extracellular space] + ddca [extracellular space] → PPi [cytosol] + 2 H+ [cytosol] + AMP [cytosol] + Lauroyl-CoA [cytosol] | several | 6.2.1.3 | sp_O07610_O07610 or sp_O31826_O31826 or sp_P94547_P94547 | -
fatty-acid-CoA ligase (tetradecanoate transport via vectoral Co-A coupling) | ATP [cytosol] + CoA [cytosol] + H+ [extracellular space] + Myristic acid [extracellular space] → PPi [cytosol] + 2 H+ [cytosol] + AMP [cytosol] + Myristoyl-CoA [cytosol] | several | 6.2.1.3 | sp_O07610_O07610 or sp_O31826_O31826 or sp_P94547_P94547 | -
fatty-acid-CoA ligase (tetradecenoate transport via vectoral Co-A coupling) | ATP [cytosol] + CoA [cytosol] + H+ [extracellular space] + tetradecenoate [extracellular space] → PPi [cytosol] + H+ [cytosol] + AMP [cytosol] + Tetradecenoyl-CoA [cytosol] | several | 6.2.1.3 | sp_O07610_O07610 or sp_O31826_O31826 or sp_P94547_P94547 | -
fatty-acid-CoA ligase (hexadecanoate transport via vectoral Co-A coupling) | ATP [cytosol] + CoA [cytosol] + H+ [extracellular space] + Palmitate [extracellular space] → PPi [cytosol] + 2 H+ [cytosol] + AMP [cytosol] + Palmitoyl-CoA [cytosol] | several | 6.2.1.3 | sp_O07610_O07610 or sp_O31826_O31826 or sp_P94547_P94547 | -
fatty-acid-CoA ligase (hexadecenoate transport via vectoral Co-A coupling) | ATP [cytosol] + CoA [cytosol] + H+ [extracellular space] + hexadecenoate [extracellular space] → PPi [cytosol] + H+ [cytosol] + AMP [cytosol] + Hexadecenoyl-CoA [cytosol] | several | 6.2.1.3 | sp_O07610_O07610 or sp_O31826_O31826 or sp_P94547_P94547 | -
fatty-acid-CoA ligase (octadecanoate transport via vectoral Co-A coupling) | ATP [cytosol] + CoA [cytosol] + H+ [extracellular space] + ocdca [extracellular space] → PPi [cytosol] + 2 H+ [cytosol] + AMP [cytosol] + strcoa [cytosol] | several | 6.2.1.3 | sp_O07610_O07610 or sp_O31826_O31826 or sp_P94547_P94547 | -
fatty-acid-CoA ligase (octadecenoate transport via vectoral Co-A coupling) | ATP [cytosol] + CoA [cytosol] + H+ [extracellular space] + octadecenoate [extracellular space] → PPi [cytosol] + H+ [cytosol] + AMP [cytosol] + Octadecenoyl-CoA [cytosol] | several | 6.2.1.3 | sp_O07610_O07610 or sp_O31826_O31826 or sp_P94547_P94547 | -
fatty-acid-CoA ligase (hexanoate transport via vectoral Co-A coupling) | ATP [cytosol] + CoA [cytosol] + H+ [extracellular space] + Hexanoate [extracellular space] → PPi [cytosol] + 2 H+ [cytosol] + AMP [cytosol] + Hexanoyl-CoA [cytosol] | several | 6.2.1.3 | sp_O07610_O07610 or sp_O31826_O31826 or sp_P94547_P94547 | -
fatty-acid-CoA ligase (octanoate transport via vectoral Co-A coupling) | ATP [cytosol] + CoA [cytosol] + H+ [extracellular space] + octanoate [extracellular space] → PPi [cytosol] + 2 H+ [cytosol] + AMP [cytosol] + Octanoyl-CoA [cytosol] | several | 6.2.1.3 | sp_O07610_O07610 or sp_O31826_O31826 or sp_P94547_P94547 | -
octanoyl-CoA ligase | ATP + CoA + octanoate → PPi + H+ + AMP + Octanoyl-CoA | cytosol | 6.2.1.3 | sp_O07610_O07610 or sp_O31826_O31826 or sp_P94547_P94547 | -
fatty-acid--CoA ligase (octadecynoate) | ATP + CoA + octadecynoate → PPi + AMP + Octadecynoyl-CoA | cytosol | 6.2.1.3 | sp_O07610_O07610 or sp_O31826_O31826 or sp_P94547_P94547 | -
acyl-coenzyme A ligase | ATP + CoA + ocdca → PPi + H+ + AMP + strcoa | cytosol | 6.2.1.3 | sp_O07610_O07610 or sp_O31826_O31826 or sp_P94547_P94547 | -
acyl-coenzyme A ligase | ATP + CoA + ddca → PPi + H+ + AMP + Lauroyl-CoA | cytosol | 6.2.1.3 | sp_O07610_O07610 or sp_O31826_O31826 or sp_P94547_P94547 | -
fatty-acid--CoA ligase (decanoate), peroxisomal | ATP + CoA + Decanoate → PPi + H+ + AMP + Decanoyl-CoA | cytosol | 6.2.1.3 | sp_O07610_O07610 or sp_O31826_O31826 or sp_P94547_P94547 | -
fatty-acid--CoA ligase (Iso-C16:1) | ATP + CoA + Fatty acid (Iso-C16:1) ⇌ PPi + H+ + AMP + Iso-C16:1 CoA | cytosol | 6.2.1.3 | sp_O07610_O07610 or sp_O31826_O31826 or sp_P94547_P94547 | -
fatty-acid--CoA ligase (anteiso-C17:1) | ATP + CoA + Fatty acid (Anteiso-C17:1) ⇌ PPi + H+ + AMP + Anteiso-C17:1 CoA | cytosol | 6.2.1.3 | sp_O07610_O07610 or sp_O31826_O31826 or sp_P94547_P94547 | -
fatty-acid--CoA ligase (Iso-C17:1) | ATP + CoA + Fatty acid (Iso-C17:1) ⇌ PPi + H+ + AMP + Iso-C17:1 CoA | cytosol | 6.2.1.3 | sp_O07610_O07610 or sp_O31826_O31826 or sp_P94547_P94547 | -
fatty-acid--CoA ligase (Iso-C14:0) | ATP + CoA + fa1 → PPi + AMP + Iso-C14:0 CoA | cytosol | 6.2.1.3 | sp_O07610_O07610 or sp_O31826_O31826 or sp_P94547_P94547 | -
fatty-acid--CoA ligase (anteiso-C15:0) | ATP + CoA + fa4 → PPi + AMP + Anteiso-C15:0 CoA | cytosol | 6.2.1.3 | sp_O07610_O07610 or sp_O31826_O31826 or sp_P94547_P94547 | -
fatty-acid--CoA ligase (Iso-C15:0) | ATP + CoA + fa3 → PPi + AMP + Iso-C15:0 CoA | cytosol | 6.2.1.3 | sp_O07610_O07610 or sp_O31826_O31826 or sp_P94547_P94547 | -
fatty-acid--CoA ligase (Iso-C16:0) | ATP + CoA + fa6 → PPi + AMP + Iso-C16:0 CoA | cytosol | 6.2.1.3 | sp_O07610_O07610 or sp_O31826_O31826 or sp_P94547_P94547 | -
fatty-acid--CoA ligase (Iso-C17:0) | ATP + CoA + fa11 → PPi + AMP + Iso-C17:0 CoA | cytosol | 6.2.1.3 | sp_O07610_O07610 or sp_O31826_O31826 or sp_P94547_P94547 | -
acyl coa transferase (c18:1(c9)) | ATP + CoA + Oleate → PPi + H+ + AMP + cis-octadec-9-enoyl-coa | cytosol | 6.2.1.3 | sp_O07610_O07610 or sp_O31826_O31826 or sp_P94547_P94547 | -

Subsystem: wax esters biosynthesis II